AGORA2 Helicobacter pylori Hp A 20: Glycerophospholipid metabolism (part 2 of 2)
Organism: Helicobacter pylori Hp A 20
149 reactions and 33 genes.
Reactions are grouped by the subsystem they have in other AGORA2 strains.

81. Phosphatidylserine decarboxylase (n-C18:1) (PSD181), EC 4.1.1.65
   H+ + phosphatidylserine (dioctadec-11-enoyl, n-C18:1) -> CO2 + phosphatidylethanolamine (dioctadec-11-enoyl, n-C18:1)  (cytoplasm)
   Genes: WP_000226154.1
   MetaNetX MNXR69807

82. anteisopentadecanoyl-glycerol-3-phosphate O-acyltransferase (G3PATAI15), EC 2.3.1.15
   fa4coa,Anteiso-C15:0 CoA Anteisopentadecanoyl-CoA + Glycerol 3-phosphate + H+ -> 1-anteisopentadecanoyl-sn-glycerol 3-phosphate (12-methyl-tetradecanoyl, anteiso-C15) + CoA  (cytoplasm)
   Genes: WP_001874782.1 or (AYS74_RS01500 and AYS74_RS07915)
   MetaNetX MNXR28666

83. anteisopentadecanoyl-1-acylglycerol-3-phosphate O-acyltransferase (ACOAAGPATAI15), EC 2.3.1.51
   1-anteisopentadecanoyl-sn-glycerol 3-phosphate (12-methyl-tetradecanoyl, anteiso-C15) + fa4coa,Anteiso-C15:0 CoA Anteisopentadecanoyl-CoA -> CoA + H+ + 1,2-dianteisopentadecanoyl-sn-glycerol 3-phosphate (12-methyl-tetradecanoyl, anteiso-C15)  (cytoplasm)
   Genes: AYS74_RS07185 or WP_000841253.1
   MetaNetX MNXR28675

84. anteisopentadecanoyl-phosphatidate cytidylyltransferase (DASYNAI15), EC 2.7.7.41
   CTP + H+ + 1,2-dianteisopentadecanoyl-sn-glycerol 3-phosphate (12-methyl-tetradecanoyl, anteiso-C15) -> CDP-1,2-dianteisopentadecanoylglycerol (12-methyl-tetradecanoyl, anteiso-C15) + Diphosphate  (cytoplasm)
   Genes: AYS74_RS01570 or WP_000656968.1
   MetaNetX MNXR80505

85. anteisopentadecanoyl-CDPdiacylglycerolsn-glycerol-3-phosphate 3-phosphatidyltransferase (PGSAAI15), EC 2.7.8.5
   CDP-1,2-dianteisopentadecanoylglycerol (12-methyl-tetradecanoyl, anteiso-C15) + Glycerol 3-phosphate -> CMP + H+ + Phosphatidylglycerophosphate (12-methyl-tetradecanoyl, anteiso-C15)  (cytoplasm)
   Genes: AYS74_RS02630 or WP_000866193.1
   MetaNetX MNXR28720

86. anteisopentadecanoyl-Phosphatidylglycerophosphate phosphohydrolase (PGPPAI15), EC 3.1.3.27
   H2O + Phosphatidylglycerophosphate (12-methyl-tetradecanoyl, anteiso-C15) -> Phosphatidylglycerol (12-methyl-tetradecanoyl, anteiso-C15) + phosphate  (cytoplasm)
   Genes: WP_000357239.1 or AYS74_RS04535
   MetaNetX MNXR28726

87. anteisopentadecanoyl-CDPdiacylglycerol-serine O-phosphatidyltransferase (PSSAAI15), EC 2.7.8.8
   CDP-1,2-dianteisopentadecanoylglycerol (12-methyl-tetradecanoyl, anteiso-C15) + L-serine -> CMP + H+ + Phosphatidylserine (12-methyl-tetradecanoyl, anteiso-C15)  (cytoplasm)
   Genes: AYS74_RS02360 or WP_001122197.1
   MetaNetX MNXR28687

88. anteisopentadecanoyl-phosphatidylserine decarboxylase (PSDAI15), EC 4.1.1.65
   H+ + Phosphatidylserine (12-methyl-tetradecanoyl, anteiso-C15) -> CO2 + Phosphatidylethanolamine (12-methyl-tetradecanoyl, anteiso-C15)  (cytoplasm)
   Genes: WP_000226154.1
   MetaNetX MNXR28693

89. anteisoheptadecanoyl-glycerol-3-phosphate O-acyltransferase (G3PATAI17), EC 2.3.1.15
   fa12coa,Anteiso-C17:0 CoA Anteisoheptadecanoyl-CoA + Glycerol 3-phosphate -> 1-anteisoheptadecanoyl-sn-glycerol 3-phosphate (14-methyl-hexadecanoyl, anteiso-C17) + CoA  (cytoplasm)
   Genes: WP_001874782.1 or (AYS74_RS07915 and AYS74_RS01500)
   MetaNetX MNXR28663

90. anteisoheptadecanoyl-1-acylglycerol-3-phosphate O-acyltransferase (ACOAAGPATAI17), EC 2.3.1.51
   1-anteisoheptadecanoyl-sn-glycerol 3-phosphate (14-methyl-hexadecanoyl, anteiso-C17) + fa12coa,Anteiso-C17:0 CoA Anteisoheptadecanoyl-CoA -> CoA + 1,2-dianteisoheptadecanoyl-sn-glycerol 3-phosphate (14-methyl-hexadecanoyl, anteiso-C17)  (cytoplasm)
   Genes: WP_000841253.1 or AYS74_RS07185
   MetaNetX MNXR28671

91. anteisoheptadecanoyl-phosphatidate cytidylyltransferase (DASYNAI17), EC 2.7.7.41
   CTP + H+ + 1,2-dianteisoheptadecanoyl-sn-glycerol 3-phosphate (14-methyl-hexadecanoyl, anteiso-C17) -> CDP-1,2-dianteisoheptadecanoylglycerol (14-methyl-hexadecanoyl, anteiso-C17) + Diphosphate  (cytoplasm)
   Genes: WP_000656968.1 or AYS74_RS01570
   MetaNetX MNXR80502

92. anteisoheptadecanoyl-CDPdiacylglycerolsn-glycerol-3-phosphate 3-phosphatidyltransferase (PGSAAI17), EC 2.7.8.5
   CDP-1,2-dianteisoheptadecanoylglycerol (14-methyl-hexadecanoyl, anteiso-C17) + Glycerol 3-phosphate -> CMP + H+ + Phosphatidylglycerophosphate (14-methyl-hexadecanoyl, anteiso-C17)  (cytoplasm)
   Genes: WP_000866193.1 or AYS74_RS02630
   MetaNetX MNXR28717

93. anteisoheptadecanoyl-Phosphatidylglycerophosphate phosphohydrolase (PGPPAI17), EC 3.1.3.27
   H2O + Phosphatidylglycerophosphate (14-methyl-hexadecanoyl, anteiso-C17) -> Phosphatidylglycerol (14-methyl-hexadecanoyl, anteiso-C17) + phosphate  (cytoplasm)
   Genes: AYS74_RS04535 or WP_000357239.1
   MetaNetX MNXR28723

94. anteisoheptadecanoyl-CDPdiacylglycerol-serine O-phosphatidyltransferase (PSSAAI17), EC 2.7.8.8
   CDP-1,2-dianteisoheptadecanoylglycerol (14-methyl-hexadecanoyl, anteiso-C17) + L-serine -> CMP + H+ + Phosphatidylserine (14-methyl-hexadecanoyl, anteiso-C17)  (cytoplasm)
   Genes: WP_001122197.1 or AYS74_RS02360
   MetaNetX MNXR28684

95. anteisoheptadecanoyl-phosphatidylserine decarboxylase (PSDAI17), EC 4.1.1.65
   H+ + Phosphatidylserine (14-methyl-hexadecanoyl, anteiso-C17) -> CO2 + Phosphatidylethanolamine (14-methyl-hexadecanoyl, anteiso-C17)  (cytoplasm)
   Genes: WP_000226154.1
   MetaNetX MNXR28690

96. isotetradecanoyl-glycerol-3-phosphate O-acyltransferase (G3PATI14), EC 2.3.1.15
   Glycerol 3-phosphate + H+ + fa1coa,Iso-C14:0 CoA Isotetradecanoyl-CoA -> 1-isotetradecanoyl-sn-glycerol 3-phosphate (12-methyl-tridecanoyl, iso-C14) + CoA  (cytoplasm)
   Genes: WP_001874782.1 or (AYS74_RS07915 and AYS74_RS01500)
   MetaNetX MNXR28664

97. isotetradecanoyl-1-acylglycerol-3-phosphate O-acyltransferase (ACOAAGPATI14), EC 2.3.1.51
   1-isotetradecanoyl-sn-glycerol 3-phosphate (12-methyl-tridecanoyl, iso-C14) + fa1coa,Iso-C14:0 CoA Isotetradecanoyl-CoA -> CoA + H+ + 1,2-diisotetradecanoyl-sn-glycerol 3-phosphate (12-methyl-tridecanoyl, iso-C14)  (cytoplasm)
   Genes: WP_000841253.1 or AYS74_RS07185
   MetaNetX MNXR28673

98. isotetradecanoyl-phosphatidate cytidylyltransferase (DASYNI14), EC 2.7.7.41
   CTP + H+ + 1,2-diisotetradecanoyl-sn-glycerol 3-phosphate (12-methyl-tridecanoyl, iso-C14) -> CDP-1,2-diisotetradecanoylglycerol (12-methyl-tridecanoyl, iso-C14) + Diphosphate  (cytoplasm)
   Genes: AYS74_RS01570 or WP_000656968.1
   MetaNetX MNXR80503

99. isotetradecanoyl-CDPdiacylglycerolsn-glycerol-3-phosphate 3-phosphatidyltransferase (PGSAI14), EC 2.7.8.5
   CDP-1,2-diisotetradecanoylglycerol (12-methyl-tridecanoyl, iso-C14) + Glycerol 3-phosphate -> CMP + H+ + Phosphatidylglycerophosphate (12-methyltridecanoyl, iso-C14)  (cytoplasm)
   Genes: WP_000866193.1 or AYS74_RS02630
   MetaNetX MNXR28718

100. isotetradecanoyl-Phosphatidylglycerophosphate phosphohydrolase (PGPPI14), EC 3.1.3.27
   H2O + Phosphatidylglycerophosphate (12-methyltridecanoyl, iso-C14) -> Phosphatidylglycerol (12-methyltridecanoyl, iso-C14) + phosphate  (cytoplasm)
   Genes: AYS74_RS04535 or WP_000357239.1
   MetaNetX MNXR28724

101. isotetradecanoyl-CDPdiacylglycerol-serine O-phosphatidyltransferase (PSSAI14), EC 2.7.8.8
   CDP-1,2-diisotetradecanoylglycerol (12-methyl-tridecanoyl, iso-C14) + L-serine -> CMP + H+ + Phosphatidylserine (12-methyl-tridecanoyl, iso-C14)  (cytoplasm)
   Genes: AYS74_RS02360 or WP_001122197.1
   MetaNetX MNXR28685

102. isotetradecanoyl-phosphatidylserine decarboxylase (PSDI14), EC 4.1.1.65
   H+ + Phosphatidylserine (12-methyl-tridecanoyl, iso-C14) -> CO2 + Phosphatidylethanolamine (12-methyl-tridecanoyl, iso-C14)  (cytoplasm)
   Genes: WP_000226154.1
   MetaNetX MNXR28691

103. isopentadecanoyl-glycerol-3-phosphate O-acyltransferase (G3PATI15), EC 2.3.1.15
   Glycerol 3-phosphate + H+ + fa3coa,Iso-C15:0 CoA Isopentadecanoyl-CoA -> 1-isopentadecanoyl-sn-glycerol 3-phosphate (13-methyl-tetradecanoyl, iso-C15) + CoA  (cytoplasm)
   Genes: WP_001874782.1 or (AYS74_RS07915 and AYS74_RS01500)
   MetaNetX MNXR28665

104. isopentadecanoyl-1-acylglycerol-3-phosphate O-acyltransferase (ACOAAGPATI15), EC 2.3.1.51
   1-isopentadecanoyl-sn-glycerol 3-phosphate (13-methyl-tetradecanoyl, iso-C15) + fa3coa,Iso-C15:0 CoA Isopentadecanoyl-CoA -> CoA + H+ + 1,2-diisopentadecanoyl-sn-glycerol 3-phosphate (13-methyl-tetradecanoyl, iso-C15)  (cytoplasm)
   Genes: WP_000841253.1 or AYS74_RS07185
   MetaNetX MNXR28674

105. isopentadecanoyl-phosphatidate cytidylyltransferase (DASYNI15), EC 2.7.7.41
   CTP + H+ + 1,2-diisopentadecanoyl-sn-glycerol 3-phosphate (13-methyl-tetradecanoyl, iso-C15) -> CDP-1,2-diisopentadecanoylglycerol (13-methyl-tetradecanoyl, iso-C15) + Diphosphate  (cytoplasm)
   Genes: AYS74_RS01570 or WP_000656968.1
   MetaNetX MNXR80504

106. isopentadecanoyl-CDPdiacylglycerolsn-glycerol-3-phosphate 3-phosphatidyltransferase (PGSAI15), EC 2.7.8.5
   CDP-1,2-diisopentadecanoylglycerol (13-methyl-tetradecanoyl, iso-C15) + Glycerol 3-phosphate -> CMP + H+ + Phosphatidylglycerophosphate (13-methyltetradecanoyl, iso-C15)  (cytoplasm)
   Genes: AYS74_RS02630 or WP_000866193.1
   MetaNetX MNXR28719

107. isopentadecanoyl-Phosphatidylglycerophosphate phosphohydrolase (PGPPI15), EC 3.1.3.27
   H2O + Phosphatidylglycerophosphate (13-methyltetradecanoyl, iso-C15) -> Phosphatidylglycerol (13-methyltetradecanoyl, iso-C15) + phosphate  (cytoplasm)
   Genes: WP_000357239.1 or AYS74_RS04535
   MetaNetX MNXR28725

108. isopentadecanoyl-CDPdiacylglycerol-serine O-phosphatidyltransferase (PSSAI15), EC 2.7.8.8
   CDP-1,2-diisopentadecanoylglycerol (13-methyl-tetradecanoyl, iso-C15) + L-serine -> CMP + H+ + Phosphatidylserine (13-methyl-tetradecanoyl, iso-C15)  (cytoplasm)
   Genes: WP_001122197.1 or AYS74_RS02360
   MetaNetX MNXR28686

109. isopentadecanoyl-phosphatidylserine decarboxylase (PSDI15), EC 4.1.1.65
   H+ + Phosphatidylserine (13-methyl-tetradecanoyl, iso-C15) -> CO2 + Phosphatidylethanolamine (13-methyl-tetradecanoyl, iso-C15)  (cytoplasm)
   Genes: WP_000226154.1
   MetaNetX MNXR28692

110. isohexadecanoyl-glycerol-3-phosphate O-acyltransferase (G3PATI16), EC 2.3.1.15
   Glycerol 3-phosphate + H+ + fa6coa,Iso-C16:0 CoA Isohexadecanoyl-CoA -> 1-isohexadecanoyl-sn-glycerol 3-phosphate (14-methyl-pentadecanoyl, iso-C16) + CoA  (cytoplasm)
   Genes: WP_001874782.1 or (AYS74_RS07915 and AYS74_RS01500)
   MetaNetX MNXR28667

111. isohexadecanoyl-1-acylglycerol-3-phosphate O-acyltransferase (ACOAAGPATI16), EC 2.3.1.51
   1-isohexadecanoyl-sn-glycerol 3-phosphate (14-methyl-pentadecanoyl, iso-C16) + fa6coa,Iso-C16:0 CoA Isohexadecanoyl-CoA -> CoA + H+ + 1,2-diisohexadecanoyl-sn-glycerol 3-phosphate (14-methyl-pentadecanoyl, iso-C16)  (cytoplasm)
   Genes: WP_000841253.1 or AYS74_RS07185
   MetaNetX MNXR28676

112. isohexadecanoyl-phosphatidate cytidylyltransferase (DASYNI16), EC 2.7.7.41
   CTP + H+ + 1,2-diisohexadecanoyl-sn-glycerol 3-phosphate (14-methyl-pentadecanoyl, iso-C16) -> CDP-1,2-diisohexadecanoylglycerol (14-methyl-pentadecanoyl, iso-C16) + Diphosphate  (cytoplasm)
   Genes: WP_000656968.1 or AYS74_RS01570
   MetaNetX MNXR80506

113. isohexadecanoyl-CDPdiacylglycerolsn-glycerol-3-phosphate 3-phosphatidyltransferase (PGSAI16), EC 2.7.8.5
   CDP-1,2-diisohexadecanoylglycerol (14-methyl-pentadecanoyl, iso-C16) + Glycerol 3-phosphate -> CMP + H+ + Phosphatidylglycerophosphate (14-methylpentadecanoyl, iso-C16)  (cytoplasm)
   Genes: WP_000866193.1 or AYS74_RS02630
   MetaNetX MNXR28721

114. isohexadecanoyl-Phosphatidylglycerophosphate phosphohydrolase (PGPPI16), EC 3.1.3.27
   H2O + Phosphatidylglycerophosphate (14-methylpentadecanoyl, iso-C16) -> Phosphatidylglycerol (14-methylpentadecanoyl, iso-C16) + phosphate  (cytoplasm)
   Genes: WP_000357239.1 or AYS74_RS04535
   MetaNetX MNXR28727

115. isohexadecanoyl-CDPdiacylglycerol-serine O-phosphatidyltransferase (PSSAI16), EC 2.7.8.8
   CDP-1,2-diisohexadecanoylglycerol (14-methyl-pentadecanoyl, iso-C16) + L-serine -> CMP + H+ + Phosphatidylserine (14-methyl-pentadecanoyl, iso-C16)  (cytoplasm)
   Genes: WP_001122197.1 or AYS74_RS02360
   MetaNetX MNXR28688

116. isohexadecanoyl-phosphatidylserine decarboxylase (PSDI16), EC 4.1.1.65
   H+ + Phosphatidylserine (14-methyl-pentadecanoyl, iso-C16) -> CO2 + Phosphatidylethanolamine (14-methyl-pentadecanoyl, iso-C16)  (cytoplasm)
   Genes: WP_000226154.1
   MetaNetX MNXR28694

117. isoheptadecanoyl-glycerol-3-phosphate O-acyltransferase (G3PATI17), EC 2.3.1.15
   Glycerol 3-phosphate + fa11coa, Iso-C17:0 CoA Isoheptadecanoyl-CoA -> 1-isoheptadecanoyl-sn-glycerol 3-phosphate (15-methyl-hexadecanoyl, iso-C17) + CoA  (cytoplasm)
   Genes: WP_001874782.1 or (AYS74_RS01500 and AYS74_RS07915)
   MetaNetX MNXR28662

118. isoheptadecanoyl-1-acylglycerol-3-phosphate O-acyltransferase (ACOAAGPATI17), EC 2.3.1.51
   1-isoheptadecanoyl-sn-glycerol 3-phosphate (15-methyl-hexadecanoyl, iso-C17) + fa11coa, Iso-C17:0 CoA Isoheptadecanoyl-CoA -> CoA + 1,2-diisoheptadecanoyl-sn-glycerol 3-phosphate (15-methyl-hexadecanoyl, iso-C17)  (cytoplasm)
   Genes: WP_000841253.1 or AYS74_RS07185
   MetaNetX MNXR28672

119. isoheptadecanoyl-phosphatidate cytidylyltransferase (DASYNI17), EC 2.7.7.41
   CTP + H+ + 1,2-diisoheptadecanoyl-sn-glycerol 3-phosphate (15-methyl-hexadecanoyl, iso-C17) -> CDP-1,2-diisoheptadecanoylglycerol (15-methyl-hexadecanoyl, iso-C17) + Diphosphate  (cytoplasm)
   Genes: AYS74_RS01570 or WP_000656968.1
   MetaNetX MNXR80501

120. isoheptadecanoyl-CDPdiacylglycerolsn-glycerol-3-phosphate 3-phosphatidyltransferase (PGSAI17), EC 2.7.8.5
   CDP-1,2-diisoheptadecanoylglycerol (15-methyl-hexadecanoyl, iso-C17) + Glycerol 3-phosphate -> CMP + H+ + Phosphatidylglycerophosphate (15-methyl-hexadecanoyl, iso-C17)  (cytoplasm)
   Genes: WP_000866193.1 or AYS74_RS02630
   MetaNetX MNXR28716

121. isoheptadecanoyl-Phosphatidylglycerophosphate phosphohydrolase (PGPPI17), EC 3.1.3.27
   H2O + Phosphatidylglycerophosphate (15-methyl-hexadecanoyl, iso-C17) -> Phosphatidylglycerol (15-methyl-hexadecanoyl, iso-C17) + phosphate  (cytoplasm)
   Genes: AYS74_RS04535 or WP_000357239.1
   MetaNetX MNXR28722

122. isoheptadecanoyl-CDPdiacylglycerol-serine O-phosphatidyltransferase (PSSAI17), EC 2.7.8.8
   CDP-1,2-diisoheptadecanoylglycerol (15-methyl-hexadecanoyl, iso-C17) + L-serine -> CMP + H+ + Phosphatidylserine (15-methyl-hexadecanoyl, iso-C17)  (cytoplasm)
   Genes: AYS74_RS02360 or WP_001122197.1
   MetaNetX MNXR28683

123. isoheptadecanoyl-phosphatidylserine decarboxylase (PSDI17), EC 4.1.1.65
   H+ + Phosphatidylserine (15-methyl-hexadecanoyl, iso-C17) -> CO2 + Phosphatidylethanolamine (15-methyl-hexadecanoyl, iso-C17)  (cytoplasm)
   Genes: WP_000226154.1
   MetaNetX MNXR28689

124. Glycerol-3-Phosphate Dehydrogenase (NAD) (G3PD1), EC 1.1.1.94
   Glycerol 3-phosphate + NAD+ <-> Dihydroxyacetone phosphate + H+ + NADH  (cytoplasm)
   Genes: AYS74_RS05675 or AYS74_RS05675
   MetaNetX MNXR2438

125. glycerol-3-phosphate dehydrogenase (NADP) (G3PD2), EC 1.1.1.94
   Glycerol 3-phosphate + NADP+ -> Dihydroxyacetone phosphate + H+ + NADPH  (cytoplasm)
   Genes: AYS74_RS05675 or AYS74_RS05675
   Rhea 11099; KEGG R00844; MetaNetX MNXR99877

126. Phosphatidylserine syntase (n-C14:0) (PSSA140), EC 2.7.8.8
   CDP-1,2-ditetradecanoylglycerol + L-serine -> CMP + H+ + phosphatidylserine (ditetradecanoyl, n-C14:0)  (cytoplasm)
   Genes: AYS74_RS02360 or WP_001122197.1
   MetaNetX MNXR69813

127. Phosphatidylserine decarboxylase (n-C14:0) (PSD140), EC 4.1.1.65
   H+ + phosphatidylserine (ditetradecanoyl, n-C14:0) -> CO2 + phosphatidylethanolamine (ditetradecanoyl, n-C14:0)  (cytoplasm)
   Genes: WP_000226154.1
   MetaNetX MNXR69802

128. N-Acyl-L-amino-acid amidohydrolase (ALAAH)
   N-Acyl-L-amino acid + H2O <-> R total + H+ + L-2-Amino acid  (cytoplasm)
   Genes: WP_000992419.1

129. 6-carboxyhexanoate-CoA ligase (CHCOAL), EC 6.2.1.14
   ATP + CoA + Pimelate -> AMP + Pimeloyl-CoA + Diphosphate  (cytoplasm)
   MetaNetX MNXR1141

130. Choline dehydrogenase (NADP) (CHOLDH)
   Choline + NADP+ <-> betaine aldehyde + H+ + NADPH  (cytoplasm)
   Genes: AYS74_RS00015 or AYS74_RS02870

131. diacylglycerol kinase (n-C12:0) (DAGK120), EC 2.7.1.107
   1,2-Diacyl-sn-glycerol (didodecanoyl, n-C12:0) + ATP -> ADP + H+ + 1,2-didodecanoyl-sn-glycerol 3-phosphate  (cytoplasm)
   Genes: AYS74_RS04355 or WP_001279219.1
   MetaNetX MNXR94179

132. diacylglycerol kinase (n-C14:0) (DAGK140), EC 2.7.1.107
   1,2-Diacyl-sn-glycerol (ditetradecanoyl, n-C14:0) + ATP -> ADP + H+ + 1,2-ditetradecanoyl-sn-glycerol 3-phosphate  (cytoplasm)
   Genes: AYS74_RS04355 or WP_001279219.1
   MetaNetX MNXR94180

133. diacylglycerol kinase (n-C14:1) (DAGK141), EC 2.7.1.107
   1,2-Diacyl-sn-glycerol (ditetradec-7-enoyl, n-C14:1) + ATP -> ADP + H+ + 1,2-ditetradec-7-enoyl-sn-glycerol 3-phosphate  (cytoplasm)
   Genes: WP_001279219.1 or AYS74_RS04355
   MetaNetX MNXR94181

134. diacylglycerol kinase (n-C16:0) (DAGK160), EC 2.7.1.107
   1,2-Diacyl-sn-glycerol (dihexadecanoyl, n-C16:0) + ATP -> ADP + H+ + 1,2-dihexadecanoyl-sn-glycerol 3-phosphate  (cytoplasm)
   Genes: AYS74_RS04355 or WP_001279219.1
   MetaNetX MNXR82117

135. diacylglycerol kinase (n-C16:1) (DAGK161), EC 2.7.1.107
   1,2-Diacyl-sn-glycerol (dihexadec-9-enoyl, n-C16:1) + ATP -> ADP + H+ + 1,2-dihexadec-9-enoyl-sn-glycerol 3-phosphate  (cytoplasm)
   Genes: WP_001279219.1 or AYS74_RS04355
   MetaNetX MNXR94182

136. diacylglycerol kinase (n-C18:0) (DAGK180), EC 2.7.1.107
   1,2-Diacyl-sn-glycerol (dioctadecanoyl, n-C18:0) + ATP -> ADP + H+ + 1,2-dioctadecanoyl-sn-glycerol 3-phosphate  (cytoplasm)
   Genes: WP_001279219.1 or AYS74_RS04355
   MetaNetX MNXR94183

137. diacylglycerol kinase (n-C18:1) (DAGK181), EC 2.7.1.107
   1,2-Diacyl-sn-glycerol (dioctadec-11-enoyl, n-C18:1) + ATP -> ADP + H+ + 1,2-dioctadec-11-enoyl-sn-glycerol 3-phosphate  (cytoplasm)
   Genes: WP_001279219.1 or AYS74_RS04355
   MetaNetX MNXR94184

138. Ethanolamine-Phosphate Cytidylyltransferase (EPCTX), EC 2.7.7.14
   (2-Aminoethyl)phosphonate + CTP + H+ -> CMP-2-aminoethylphosphonate + Diphosphate  (cytoplasm)
   Genes: AYS74_RS07130

139. Phosphatidylcholine:Sterol O-Acyltransferase (HMR_0634), EC 2.3.1.43
   cholesterol + Phosphatidylcholine -> lysophosphatidylcholine + cholesterol ester  (cytoplasm)
   Genes: AYS74_RS03835 or WP_000491879.1
   Rhea 21207; KEGG R02114

140. Lysolecithin 2,3-acylmutase (LPCHOL23AM)
   2-Acyl-Sn-Glycero-3-Phosphocholine <-> lysophosphatidylcholine  (cytoplasm)
   Genes: AYS74_RS06810 or AYS74_RS00765 or WP_000688403.1

141. anteisoheptadecanoyl-Diacylglycerol kinase (IAHDGK), EC 2.7.1.107
   1,2-Dianteisoheptadecanoyl-sn-glycerol + ATP -> ADP + H+ + 1,2-dianteisoheptadecanoyl-sn-glycerol 3-phosphate (14-methyl-hexadecanoyl, anteiso-C17)  (cytoplasm)
   Genes: AYS74_RS04355 or WP_001279219.1
   MetaNetX MNXR28711

142. anteisopentadecanoyl-Diacylglycerol kinase (IAPDGK), EC 2.7.1.107
   1,2-Dianteisopentadecanoyl-sn-glycerol + ATP -> ADP + H+ + 1,2-dianteisopentadecanoyl-sn-glycerol 3-phosphate (12-methyl-tetradecanoyl, anteiso-C15)  (cytoplasm)
   Genes: WP_001279219.1 or AYS74_RS04355
   MetaNetX MNXR28714

143. isoheptadecanoyl-Diacylglycerol kinase (IHDGK), EC 2.7.1.107
   1,2-Diisoheptadecanoyl-sn-glycerol + ATP -> ADP + H+ + 1,2-diisoheptadecanoyl-sn-glycerol 3-phosphate (15-methyl-hexadecanoyl, iso-C17)  (cytoplasm)
   Genes: WP_001279219.1 or AYS74_RS04355
   MetaNetX MNXR28710

144. isohexadecanoyl-Diacylglycerol kinase (IHXDGK), EC 2.7.1.107
   1,2-Diisohexadecanoyl-sn-glycerol + ATP -> ADP + H+ + 1,2-diisohexadecanoyl-sn-glycerol 3-phosphate (14-methyl-pentadecanoyl, iso-C16)  (cytoplasm)
   Genes: AYS74_RS04355 or WP_001279219.1
   MetaNetX MNXR28715

145. isopentadecanoyl-Diacylglycerol kinase (IPDGK), EC 2.7.1.107
   1,2-Diisopentadecanoyl-sn-glycerol + ATP -> ADP + H+ + 1,2-diisopentadecanoyl-sn-glycerol 3-phosphate (13-methyl-tetradecanoyl, iso-C15)  (cytoplasm)
   Genes: AYS74_RS04355 or WP_001279219.1
   MetaNetX MNXR28713

146. isotetradecanoyl-Diacylglycerol kinase (ITDGK), EC 2.7.1.107
   1,2-Diisotetradecanoyl-sn-glycerol + ATP -> ADP + H+ + 1,2-diisotetradecanoyl-sn-glycerol 3-phosphate (12-methyl-tridecanoyl, iso-C14)  (cytoplasm)
   Genes: AYS74_RS04355 or WP_001279219.1
   MetaNetX MNXR28712

147. CTP:N-methylethanolamine-phosphate cytidylyltransferase (MEAPCT)
   N-methylethanolaminium phosphate(1-) + CTP + H+ <-> CDP-N-methylethanolamine + Diphosphate  (cytoplasm)
   Genes: AYS74_RS02615

148. Phosphoethanolamine Cytidyltransferase (PETHCT), EC 2.7.7.14
   CTP + O-phosphonatoethanaminium(1-) + H+ -> CDP-ethanolamine(1-) + Diphosphate  (cytoplasm)
   Genes: AYS74_RS07130
   Rhea 24595; KEGG R02038; MetaNetX MNXR102498

149. Alkyl Acylglycerol Phosphoethanolamine Transferase (AGLPET)
   1-alkyl 2-acylglycerol + CDP-ethanolamine(1-) + H+ -> 1-alkyl 2-acylglycerol 3-phosphoethanolamine + CMP + H2O  (cytoplasm)
   Genes: AYS74_RS03295 or WP_000967097.1